Ubiquinone and other terpenoid-quinone biosynthesis in Enterococcus faecalis Merz89
Subsystem of AGORA2 Enterococcus faecalis Merz89, a genome-scale metabolic model of Enterococcus faecalis Merz89, version 2.01. It holds 24 reactions and 10 genes.

1. Chorismate pyruvate lyase, EC 4.1.3.40
   chorismate -> 4-hydroxybenzoate + Pyruvate  (cytosol)

2. Hydroxybenzoate octaprenyltransferase, EC 2.5.1.39
   4-hydroxybenzoate + all-trans-Octaprenyl diphosphate -> 3-Octaprenyl-4-hydroxybenzoate + Diphosphate  (cytosol)

3. Octaprenyl-hydroxybenzoate decarboxylase, EC 4.1.1.-
   3-Octaprenyl-4-hydroxybenzoate + H+ -> 2-Octaprenylphenol + CO2  (cytosol)

4. 2-Octaprenylphenol hydroxylase (anaerobic)
   2-Octaprenylphenol + 2 ATP + 3 H2O + NAD+ -> 2-Octaprenyl-6-hydroxyphenol + 2 ADP + 3 H+ + NADH + 2 phosphate  (cytosol)

5. 2-octaprenyl-6-hydroxyphenol methylase, EC 2.1.1.222, 2.1.1.64
   2-Octaprenyl-6-hydroxyphenol + S-Adenosyl-L-methionine -> 2-Octaprenyl-6-methoxyphenol + S-Adenosyl-L-homocysteine + H+  (cytosol)

6. 2-octaprenyl-6-methoxyphenol hydroxylase (anaerobic), EC 1.14.13.-
   2-Octaprenyl-6-methoxyphenol + 2 ATP + 3 H2O + NAD+ -> 2-Octaprenyl-6-methoxy-1,4-benzoquinol + 2 ADP + 3 H+ + NADH + 2 phosphate  (cytosol)

7. 2-Octaprenyl-6-methoxy-benzoquinol methylase, EC 2.1.1.201
   2-Octaprenyl-6-methoxy-1,4-benzoquinol + S-Adenosyl-L-methionine -> 2-Octaprenyl-3-methyl-6-methoxy- 1,4-benzoquinol + S-Adenosyl-L-homocysteine + H+  (cytosol)

8. 2-Octaprenyl-3-methyl-6-methoxy-1,4-benzoquinol hydroxylase (anaerobic), EC 1.14.13.-
   2-Octaprenyl-3-methyl-6-methoxy- 1,4-benzoquinol + 2 ATP + 3 H2O + NAD+ -> 2-Octaprenyl-3-methyl-5-hydroxy-6-methoxy-1,4-benzoquinol + 2 ADP + 3 H+ + NADH + 2 phosphate  (cytosol)

9. 3-Dimethylubiquinonol 3-methyltransferase, EC 2.1.1.64
   2-Octaprenyl-3-methyl-5-hydroxy-6-methoxy-1,4-benzoquinol + S-Adenosyl-L-methionine -> S-Adenosyl-L-homocysteine + H+ + Ubiquinol-8  (cytosol)

10. S-adenosylmethione,2-demthylmenaquinone methyltransferase (menaquinone 7)
   S-Adenosyl-L-homocysteine + Menaquinol 7 + NADP+ -> 2-Demethylmenaquinone 7 + S-Adenosyl-L-methionine + NADPH  (cytosol)

11. 1,4-dihydroxy-2-naphthoate polyprenyltransferase, EC 2.5.1.74
   2-Demethylmenaquinone 7 + CO2 + NADH + Diphosphate -> 1,4-Dihydroxy-2-naphthoate + all-trans-Heptaprenyl diphosphate + NAD+  (cytosol)

12. 1,4-dihydroxy-2-naphthoate octaprenyltransferase
   1,4-Dihydroxy-2-naphthoate + all-trans-Octaprenyl diphosphate -> 2-Demethylmenaquinone 8 + CO2 + H+ + Diphosphate  (cytosol)
   Genes: 1169250.3.1875.peg or 1169250.3.2876.peg

13. S-adenosylmethione:2-demthylmenaquinone methyltransferase (menaquinone 8)
   2-Demethylmenaquinone 8 + S-Adenosyl-L-methionine <-> S-Adenosyl-L-homocysteine + H+ + Menaquinone 8  (cytosol)

14. 1,4-dihydroxy-2-naphthoate octaprenyltransferase, EC 2.5.1.74
   1,4-Dihydroxy-2-naphthoate + H+ + all-trans-Octaprenyl diphosphate -> 2-Demethylmenaquinol 8 + CO2 + Diphosphate  (cytosol)

15. S-adenosylmethione:2-demthylmenaquinole methyltransferase (menaquinone 8), EC 2.1.1.163
   2-Demethylmenaquinol 8 + S-Adenosyl-L-methionine -> S-Adenosyl-L-homocysteine + H+ + Menaquinol 8  (cytosol)

16. 2 succinyl 6 hydroxy 2 4 cyclohexadiene 1 carboxylate synthase, EC 4.2.99.20, 2.2.1.9
   2-Oxoglutarate + H+ + Isochorismate <-> 2-Succinyl-6-hydroxy-2,4-cyclohexadiene-1-carboxylate + CO2 + Pyruvate  (cytosol)

17. O-succinylbenzoate-CoA synthase, EC 4.2.1.-
   2-Succinyl-6-hydroxy-2,4-cyclohexadiene-1-carboxylate -> H2O + o-Succinylbenzoate  (cytosol)
   Genes: 1169250.3.405.peg or 1169250.3.797.peg

18. o-succinylbenzoate-CoA ligase, EC 6.2.1.26
   ATP + CoA + o-Succinylbenzoate -> AMP + Diphosphate + O-Succinylbenzoyl-CoA  (cytosol)
   Genes: 1169250.3.401.peg

19. 1,4-dihydroxy-2-naphthoyl-CoA synthase
   H+ + O-Succinylbenzoyl-CoA -> 1,4-Dihydroxy-2-naphthoyl-CoA + H2O  (cytosol)
   Genes: WU3_RS15590

20. 1,4-dihydroxy-2-naphthoyl-CoA hydrolase
   1,4-Dihydroxy-2-naphthoyl-CoA + H2O -> CoA + 1,4-Dihydroxy-2-naphthoate + H+  (cytosol)

21. naphthoate synthase, EC 4.1.3.36
   O-Succinylbenzoyl-CoA -> CoA + 1,4-Dihydroxy-2-naphthoate  (cytosol)
   Genes: 1169250.3.400.peg

22. isochorismate synthase, EC 5.4.99.6
   chorismate <-> Isochorismate  (cytosol)
   Genes: 1169250.3.402.peg

23. 2-succinyl-5-enolpyruvyl-6-hydroxy-3-cyclohexene-1-carboxylic-acid synthase, EC 2.2.1.9
   2-Oxoglutarate + H+ + Isochorismate -> 2-Succinyl-5-enolpyruvyl-6-hydroxy-3-cyclohexene-1-carboxylate + CO2  (cytosol)
   Genes: 1169250.3.403.peg

24. 2-succinyl-6-hydroxy-2,4-cyclohexadiene-1-carboxylate synthase, EC 4.2.99.20
   2-Succinyl-5-enolpyruvyl-6-hydroxy-3-cyclohexene-1-carboxylate -> 2-Succinyl-6-hydroxy-2,4-cyclohexadiene-1-carboxylate + Pyruvate  (cytosol)
   Genes: 1169250.3.404.peg